# Cardiolipin Biosynthesis CL(16:1(9Z)/16:0/20:5(5Z,8Z,11Z,14Z,17Z)/16:0) (SMP0283992)

Organism: Mus musculus
Category: Metabolite Pathway / Metabolic

## Summary
Cardiolipin (CL) is an important component of the inner mitochondrial membrane where it constitutes about 20% of the total lipid composition. It is essential for the optimal function of numerous enzymes that are involved in mitochondrial energy metabolism (Wikipedia). Cardiolipin biosynthesis occurs mainly in the mitochondria, but there also exists an alternative synthesis route for CDP-diacylglycerol that takes place in the endoplasmic reticulum. This second route may supplement this pathway. All membrane-localized enzymes are coloured dark green in the image. First, dihydroxyacetone phosphate (or glycerone phosphate) from glycolysis is used by the cytosolic enzyme glycerol-3-phosphate dehydrogenase [NAD(+)] to synthesize sn-glycerol 3-phosphate. Second, the mitochondrial outer membrane enzyme glycerol-3-phosphate acyltransferase esterifies an acyl-group to the sn-1 position of sn-glycerol 3-phosphate to form 1-acyl-sn-glycerol 3-phosphate (lysophosphatidic acid or LPA). Third, the enzyme 1-acyl-sn-glycerol-3-phosphate acyltransferase converts LPA into phosphatidic acid (PA or 1,2-diacyl-sn-glycerol 3-phosphate) by esterifying an acyl-group to the sn-2 position of the glycerol backbone. PA is then transferred to the inner mitochondrial membrane to continue cardiolipin synthesis. Fourth, magnesium-dependent phosphatidate cytidylyltransferase catalyzes the conversion of PA into CDP-diacylglycerol. Fifth, CDP-diacylglycerol--glycerol-3-phosphate 3-phosphatidyltransferase synthesizes phosphatidylglycerophosphate (PGP). Sixth, phosphatidylglycerophosphatase and protein-tyrosine phosphatase dephosphorylates PGP to form phosphatidylglycerol (PG). Last, cardiolipin synthase catalyzes the synthesis of cardiolipin by transferring a phosphatidyl group from a second CDP-diacylglycerol to PG. It requires a divalent metal cation cofactor.

## Reactions among these elements
1. Cytidine triphosphate + PA(16:1(9Z)/16:0) => Pyrophosphate + CDP-DG(16:1(9Z)/16:0); catalyst: Phosphatidate cytidylyltransferase 2 (Cds2)
2. Dihydroxyacetone phosphate + NADH => Glycerol 3-phosphate + NAD; catalyst: Glycerol-3-phosphate dehydrogenase [NAD(+)], cytoplasmic (Gpd1)
3. CDP-DG(16:1(9Z)/16:0) + Glycerol 3-phosphate => PGP(16:1(9Z)/16:0) + Cytidine monophosphate; catalyst: CDP-diacylglycerol--glycerol-3-phosphate 3-phosphatidyltransferase, mitochondrial (Pgs1)

## Proteins
Glycerol-3-phosphate dehydrogenase [NAD(+)], cytoplasmic (Gpd1, P13707); Glycerol-3-phosphate dehydrogenase [NAD(+)], cytoplasmic (Gpd1, Q5DTS5); 1-Acyl-sn-glycerol-3-phosphate acyltransferase epsilon (Agpat5, Q9D1E8); 1-acyl-sn-glycerol-3-phosphate acyltransferase epsilon (Agpat5, Q8CGN6); Phosphatidate cytidylyltransferase 2 (Cds2, Q99L43); Phosphatidate cytidylyltransferase 2 (Cds2, Q6NSU1); CDP-diacylglycerol--glycerol-3-phosphate 3-phosphatidyltransferase, mitochondrial (Pgs1, Q8BHF7); CDP-diacylglycerol--glycerol-3-phosphate 3-phosphatidyltransferase, mitochondrial (Pgs1, Q8R4R7); Phosphatidylglycerophosphatase and protein-tyrosine phosphatase 1 (Ptpmt1, Q66GT5); Phosphatidylglycerophosphatase and protein-tyrosine phosphatase 1 (Ptpmt1, Q9D622); Glycerol-3-phosphate acyltransferase; Cardiolipin synthase

## Genes in the diagram
Gpam, Crls1

## Metabolites
CDP-DG(16:1(9Z)/16:0); Coenzyme A; Cytidine monophosphate; Cytidine triphosphate; Dihydroxyacetone phosphate; Glycerol 3-phosphate; Hydrogen Ion; LysoPA(16:1(9Z)/0:0); NAD; NADH; PA(16:1(9Z)/16:0); PG(16:0/16:0); PGP(16:1(9Z)/16:0); Phosphate; Pyrophosphate; Water

## References
PMID 3027100, PMID 3755721, PMID 3015943, PMID 1721057, PMID 16682971, PMID 16141072